Path2Models BMID000000142042: Reactions with no subsystem
Organism: Streptococcus gallolyticus (strain UCN34)
15 reactions and 24 genes.

- AH2 + fumarate(2-) <=> succinate(2-) + an oxidized electron acceptor in the intracellular. succinate:acceptor oxidoreductase (EC 1.3.99.1), encoded by GALLO_0892 or GALLO_1929.
- H(+) + succinate(2-) + cystathionine <=> L-cysteine zwitterion + O-succinyl-L-homoserinate(1-) in the intracellular. R02508 (EC 2.5.1.48), encoded by GALLO_1768.
- H(+) + thioredoxin + trioxidosulfanidosulfate(1-) + O-acetyl-L-serine zwitterion <=> thioredoxin disulfide + acetate + L-cysteine zwitterion + HSO(3)(-) in the intracellular. O3-acetyl-L-serine:thiosulfate 2-amino-2-carboxyethyltransferase (reducing, L-cysteine-forming) (EC 2.5.1.47, 2.5.1.49, 4.2.99.8), encoded by GALLO_0500 or GALLO_1177.
- citrate <=> acetate + oxaloacetate in the intracellular. citrate oxaloacetate-lyase (forming acetate from the pro-S carboxymethyl group of citrate) (EC 4.1.3.6), encoded by GALLO_0708.
- H2O + cystathionine <=> homocysteine zwitterion + NH4(+) + pyruvate in the intracellular. Cystathionine L-homocysteine-lyase (deaminating) (EC 4.4.1.8), encoded by GALLO_0882 or GALLO_1767.
- pyruvate + 2-Hydroxyethyl-ThPP <=> H(+) + 2-acetyllactate + Thiamine diphosphate in the intracellular. 2-Acetolactate pyruvate-lyase (carboxylating) (EC 2.2.1.6), encoded by GALLO_0305 or GALLO_0306 or GALLO_0838.
- CoA + pyruvate + NAD(+) <=> NADH(2-) + CO(2) + acetyl-CoA(4-) in the intracellular. pyruvate:NAD+ 2-oxidoreductase (CoA-acetylating) (EC 1.2.1.-, 1.2.1.51, 1.2.4.1, 1.8.1.4, 2.3.1.12), encoded by GALLO_0867 or GALLO_0868 or GALLO_0869 or GALLO_0870 or GALLO_1953.
- acetyl-CoA(4-) + Carboxybiotin-carboxyl-carrier protein <=> malonyl-CoA(5-) + Holo-[carboxylase] in the intracellular. Acetyl-CoA:carbon-dioxide ligase (ADP-forming) (EC 6.4.1.2), encoded by GALLO_0341 or GALLO_0343 or GALLO_0344 or GALLO_0345.
- ATP + bicarbonate + Holo-[carboxylase] <=> Carboxybiotin-carboxyl-carrier protein + ADP + phosphate in the intracellular. biotin-carboxyl-carrier-protein:carbon-dioxide ligase (ADP-forming) (EC 6.3.4.14), encoded by GALLO_0343 or GALLO_0341 or GALLO_0344 or GALLO_0345.
- CoA + 2-oxoglutarate + NAD(+) <=> NADH(2-) + CO(2) + succinyl-CoA(5-) in the intracellular. 2-Oxoglutarate dehydrogenase complex (EC 1.2.1.52, 1.2.4.2, 1.8.1.4, 2.3.1.61), encoded by GALLO_0870.
- 2 H(+) + 2-oxoglutarate + Enzyme N6-(lipoyl)lysine <=> CO(2) + [Dihydrolipoyllysine-residue succinyltransferase] S-succinyldihydrolipoyllysine in the intracellular. 2-oxoglutarate:[dihydrolipoyllysine-residue succinyltransferase]-lipoyllysine 2-oxidoreductase (decarboxylating, acceptor-succinylating) (EC 1.2.4.2), encoded by GALLO_0870.
- NAD(+) + (2R,3S)-3-isopropylmalate(2-) <=> NADH(2-) + CO(2) + 4-methyl-2-oxopentanoate in the intracellular. RXN-13158.c (EC 1.1.1.85), encoded by GALLO_0759.
- isocitrate(3-) <=> citrate in the intracellular. citrate hydroxymutase (EC 4.2.1.3), encoded by GALLO_0707.
- (2S)-2-isopropylmalate(2-) <=> (2R,3S)-3-isopropylmalate(2-) in the intracellular. 3-isopropylmalate dehydratase (EC 4.2.1.33), encoded by GALLO_0761 or GALLO_0762.
- glycine + L-tyrosine zwitterion + L-aspartate(1-) + L-lysinium(1+) + L-threonine zwitterion + L-isoleucine zwitterion + L-leucine zwitterion + L-valine zwitterion + L-argininium(1+) + L-asparagine zwitterion + glutamate(1-) + L-glutamine zwitterion + L-proline + L-histidine zwitterion + L-alanine zwitterion + L-serine + L-cysteine zwitterion + L-methionine zwitterion + L-phenylalanine + L-tryptophan zwitterion + AMP + GMP(3-) + CMP + UMP(2-) + dAMP + dGMP(2-) + dCMP(2-) + dTMP + glycogen + ATP => ADP + phosphate + biomass in the biomass. BIOMASS_REACTION, no gene assigned.